Drug metabolism - cytochrome P450 in Levilactobacillus brevis
Subsystem of Lactobacillus brevis strain EF (Tjmoutinho/Lactobacillus), a genome-scale metabolic model of Levilactobacillus brevis. It holds 3 reactions and 6 genes.
The model file names no subsystems; reactions are grouped by the subsystem or pathway that their identifiers have in BiGG, VMH, KEGG or MetaCyc, so a group may be only a fragment of its pathway.

1. 4-hydroxy-5-phenyltetrahydro-1,3-oxazin-2-one:NAD+ oxidoreductase (rxn11838_c), EC 1.1.1.1
   NAD + 4-Hydroxy-5-phenyltetrahydro-1,3-oxazin-2-one <-> NADH + H+ + 5-Phenyl-1,3-oxazinane-2,4-dione  (cytosol)
   Genes: 1580__SBML_DOTpSBML_DOT__peg_._1789 or 1580__SBML_DOTpSBML_DOT__peg_._179 or 1580__SBML_DOTpSBML_DOT__peg_._1944 or 1580__SBML_DOTpSBML_DOT__peg_._2750 or 1580__SBML_DOTpSBML_DOT__peg_._2911 or 1580__SBML_DOTpSBML_DOT__peg_._321

2. alcophosphamide:NAD+ oxidoreductase (rxn11809_c), EC 1.1.1.1
   NADH + H+ + Aldophosphamide <-> NAD + Alcophosphamide  (cytosol)
   Genes: 1580__SBML_DOTpSBML_DOT__peg_._1789 or 1580__SBML_DOTpSBML_DOT__peg_._179 or 1580__SBML_DOTpSBML_DOT__peg_._1944 or 1580__SBML_DOTpSBML_DOT__peg_._2750 or 1580__SBML_DOTpSBML_DOT__peg_._2911 or 1580__SBML_DOTpSBML_DOT__peg_._321

3. 2-phenyl-1,3-propanediol monocarbamate:NAD+ oxidoreductase (rxn11834_c), EC 1.1.1.1
   NAD + 2-Phenyl-1,3-propanediol monocarbamate <-> NADH + H+ + 3-Carbamoyl-2-phenylpropionaldehyde  (cytosol)
   Genes: 1580__SBML_DOTpSBML_DOT__peg_._1789 or 1580__SBML_DOTpSBML_DOT__peg_._179 or 1580__SBML_DOTpSBML_DOT__peg_._1944 or 1580__SBML_DOTpSBML_DOT__peg_._2750 or 1580__SBML_DOTpSBML_DOT__peg_._2911 or 1580__SBML_DOTpSBML_DOT__peg_._321